Pathway: RNA degradation - Listeria monocytogenes WSLC1042 (serotype 4b)
KEGG pathway lmox03018
Organism: Listeria monocytogenes WSLC1042 (serotype 4b) (Prokaryotes > Bacteria > Bacilli > Listeria)
Genes are placed on KEGG's reference pathway by orthology. The organism may not use every step.
Class: Genetic Information Processing > Folding, sorting and degradation

The correct processing, quality control and turnover of cellular RNA molecules are critical to many aspects in the expression of genetic information. In eukaryotes, two major pathways of mRNA decay exist and both pathways are initiated by poly(A) shortening of the mRNA. In the 5' to 3' pathway, this is followed by decapping which then permits the 5' to 3' exonucleolytic degradation of transcripts. In the 3' to 5' pathway, the exosome, a large multisubunit complex, plays a key role. The exosome exists in archaeal cells, too. In bacteria, endoribonuclease E, a key enzyme involved in RNA decay and processing, organizes a protein complex called degradosome. RNase E or R interacts with the phosphate-dependent exoribonuclease polynucleotide phosphorylase, DEAD-box helicases, and additional factors in the RNA-degrading complex.

Genes:
* eno (AX24_10195): enolase [K01689; EC 4.2.1.11]
* AX24_04110: polynucleotide phosphorylase [K00962; EC 2.7.7.8]
* AX24_10165: ribonuclease R [K12573; EC 3.1.13.1]
* AX24_01670: DEAD/DEAH box helicase [K05592; EC 5.6.2.7]
* AX24_03655: RNA helicase [K05592; EC 5.6.2.7]
* AX24_07490: ATP-dependent DNA helicase [K03654; EC 5.6.2.4]
* AX24_11930: ATP-dependent DNA helicase RecQ [K03654; EC 5.6.2.4]
* AX24_10705: transcription termination factor Rho [K03628]
* AX24_04480: ribonuclease [K18682; EC 3.1.-.-]
* AX24_02530: ribonuclease J [K12574; EC 3.1.-.-]
* AX24_04655: Zn-dependent hydrolase [K12574; EC 3.1.-.-]
* AX24_05375: 6-phosphofructokinase [K00850; EC 2.7.1.11]
* dnaK (AX24_04860): molecular chaperone DnaK [K04043]
* groEL (AX24_08175): molecular chaperone GroEL [K04077; EC 5.6.1.7]
* AX24_03930: RNA-binding protein Hfq [K03666]
